A KEGG organism pathway
Organism: Sphaerospermopsis torques-reginae (Prokaryotes > Bacteria > Cyanobacteriota > Sphaerospermopsis)
The steps and any description are KEGG's general ones. This genome's genes are matched to them by orthology.
Only part of this genome's gene assignments is listed here. (part 2 of 3)

Reaction sequence 16:
(9) Protoporphyrinogen IX => Protoporphyrin. Protoporphyrinogen IX + 3 Acceptor <=> Protoporphyrin + 3 Reduced acceptor (R12605, EC 1.3.99.-). Catalysed by protoporphyrinogen IX oxidase: hemJ (K2F26_22505).
(10) Protoporphyrin <=> Heme. Protoporphyrin + Fe2+ <=> Heme + 2 H+ (R00310, EC 4.98.1.1). Catalysed by protoporphyrin/coproporphyrin ferrochelatase: hemH (K2F26_05345), K2F26_17075.

Reaction sequence 17 (genes listed for only part of it):
(1) Pyruvate <=> (S)-2-Acetolactate. (S)-2-Acetolactate + CO2 <=> 2 Pyruvate (R00226, EC 2.2.1.6). Catalysed by acetolactate synthase I/II/III large subunit: K2F26_12370, ilvB (K2F26_17030); acetolactate synthase I/III small subunit: ilvN (K2F26_16525).
(2) (S)-2-Acetolactate <=> 3-Hydroxy-3-methyl-2-oxobutanoic acid (R05071, EC 1.1.1.86). Catalysed by ketol-acid reductoisomerase: ilvC (K2F26_23855).
(3) 3-Hydroxy-3-methyl-2-oxobutanoic acid <=> (R)-2,3-Dihydroxy-3-methylbutanoate. (R)-2,3-Dihydroxy-3-methylbutanoate + NADP+ <=> 3-Hydroxy-3-methyl-2-oxobutanoic acid + NADPH + H+ (R04440, EC 1.1.1.86). Catalysed by ketol-acid reductoisomerase: ilvC.
- Alternative to steps 2-3: (S)-2-Acetolactate => (R)-2,3-Dihydroxy-3-methylbutanoate. (R)-2,3-Dihydroxy-3-methylbutanoate + NADP+ <=> (S)-2-Acetolactate + NADPH + H+ (R04439, EC 1.1.1.86). Catalysed by ketol-acid reductoisomerase: ilvC.
(4) (R)-2,3-Dihydroxy-3-methylbutanoate <=> 3-Methyl-2-oxobutanoic acid. (R)-2,3-Dihydroxy-3-methylbutanoate <=> 3-Methyl-2-oxobutanoic acid + H2O (R04441, EC 4.2.1.9). Catalysed by dihydroxy-acid dehydratase: ilvD (K2F26_14590).
(5) 3-Methyl-2-oxobutanoic acid <=> L-Valine. Reaction R01214.
(6) New starting compound: 2-Oxobutanoate <=> (S)-2-Aceto-2-hydroxybutanoate. Pyruvate + 2-Oxobutanoate <=> (S)-2-Aceto-2-hydroxybutanoate + CO2 (R08648, EC 2.2.1.6). Catalysed by acetolactate synthase I/II/III large subunit: K2F26_12370, ilvB; acetolactate synthase I/III small subunit: ilvN.
(7) (S)-2-Aceto-2-hydroxybutanoate <=> (R)-3-Hydroxy-3-methyl-2-oxopentanoate (R05069, EC 1.1.1.86). Catalysed by ketol-acid reductoisomerase: ilvC.
(8) (R)-3-Hydroxy-3-methyl-2-oxopentanoate <=> (R)-2,3-Dihydroxy-3-methylpentanoate. (R)-2,3-Dihydroxy-3-methylpentanoate + NADP+ <=> (R)-3-Hydroxy-3-methyl-2-oxopentanoate + NADPH + H+ (R05068, EC 1.1.1.86). Catalysed by ketol-acid reductoisomerase: ilvC.
(9) (R)-2,3-Dihydroxy-3-methylpentanoate <=> (S)-3-Methyl-2-oxopentanoic acid. (R)-2,3-Dihydroxy-3-methylpentanoate <=> (S)-3-Methyl-2-oxopentanoic acid + H2O (R05070, EC 4.2.1.9). Catalysed by dihydroxy-acid dehydratase: ilvD.
(10) (S)-3-Methyl-2-oxopentanoic acid <=> L-Isoleucine. Reaction R02199.

Reaction sequence 18 (genes listed for only part of it):
(1) GTP <=> 2,5-Diamino-6-(5-phospho-D-ribosylamino)pyrimidin-4(3H)-one. GTP + 4 H2O <=> Formate + 2,5-Diamino-6-(5-phospho-D-ribosylamino)pyrimidin-4(3H)-one + 2 Orthophosphate (R00425, EC 3.5.4.25). Catalysed by 3,4-dihydroxy 2-butanone 4-phosphate synthase / GTP cyclohydrolase II: ribA (K2F26_18480).
(2) 2,5-Diamino-6-(5-phospho-D-ribosylamino)pyrimidin-4(3H)-one <=> 5-Amino-6-(5'-phosphoribosylamino)uracil. 2,5-Diamino-6-(5-phospho-D-ribosylamino)pyrimidin-4(3H)-one + H2O <=> 5-Amino-6-(5'-phosphoribosylamino)uracil + Ammonia (R03459, EC 3.5.4.26). Catalysed by diaminohydroxyphosphoribosylaminopyrimidine deaminase / 5-amino-6-(5-phosphoribosylamino)uracil reductase: ribD (K2F26_15640).
(3) 5-Amino-6-(5'-phosphoribosylamino)uracil <=> 5-Amino-6-(5'-phospho-D-ribitylamino)uracil. 5-Amino-6-(5'-phospho-D-ribitylamino)uracil + NADP+ <=> 5-Amino-6-(5'-phosphoribosylamino)uracil + NADPH + H+ (R03458, EC 1.1.1.193). Catalysed by diaminohydroxyphosphoribosylaminopyrimidine deaminase / 5-amino-6-(5-phosphoribosylamino)uracil reductase: ribD.
(4) 5-Amino-6-(5'-phospho-D-ribitylamino)uracil <=> 5-Amino-6-(1-D-ribitylamino)uracil. Reaction R07280.
(5) New starting compound: D-Ribulose 5-phosphate <=> L-3,4-Dihydroxybutan-2-one 4-phosphate. D-Ribulose 5-phosphate <=> L-3,4-Dihydroxybutan-2-one 4-phosphate + Formate (R07281, EC 4.1.99.12). Catalysed by 3,4-dihydroxy 2-butanone 4-phosphate synthase / GTP cyclohydrolase II: ribA.
(6) 5-Amino-6-(1-D-ribitylamino)uracil + L-3,4-Dihydroxybutan-2-one 4-phosphate <=> 6,7-Dimethyl-8-(D-ribityl)lumazine. 5-Amino-6-(1-D-ribitylamino)uracil + L-3,4-Dihydroxybutan-2-one 4-phosphate <=> 6,7-Dimethyl-8-(D-ribityl)lumazine + 2 H2O + Orthophosphate (R04457, EC 2.5.1.78). Catalysed by 6,7-dimethyl-8-ribityllumazine synthase: ribH (K2F26_06445).
(7) 6,7-Dimethyl-8-(D-ribityl)lumazine <=> Riboflavin. 2 6,7-Dimethyl-8-(D-ribityl)lumazine <=> Riboflavin + 5-Amino-6-(1-D-ribitylamino)uracil (R00066, EC 2.5.1.9). Catalysed by riboflavin synthase: K2F26_04585.
(8) Riboflavin <=> FMN. ATP + Riboflavin <=> ADP + FMN (R00549, EC 2.7.1.26). Catalysed by riboflavin kinase / FMN adenylyltransferase: K2F26_05865.
(9) FMN <=> FAD. ATP + FMN <=> Diphosphate + FAD (R00161, EC 2.7.7.2). Catalysed by riboflavin kinase / FMN adenylyltransferase: K2F26_05865.

Reaction sequence 19 (genes listed for only part of it):
(1) D-Ribulose 1,5-bisphosphate <=> 2-Phosphoglycolate + 3-Phospho-D-glycerate. D-Ribulose 1,5-bisphosphate + Oxygen <=> 3-Phospho-D-glycerate + 2-Phosphoglycolate (R03140, EC 4.1.1.39). Catalysed by ribulose-bisphosphate carboxylase large chain: K2F26_11730; ribulose-bisphosphate carboxylase small chain: K2F26_11740.
(2) 2-Phosphoglycolate <=> Glycolate. 2-Phosphoglycolate + H2O <=> Glycolate + Orthophosphate (R01334, EC 3.1.3.18). Catalysed by phosphoglycolate phosphatase: K2F26_06125, K2F26_13750, K2F26_15020.
(3) Glycolate + Oxygen <=> Glyoxylate + Hydrogen peroxide (R00475, EC 1.1.3.15). Catalysed by glycolate dehydrogenase FAD-linked subunit: glcD (K2F26_13890); glycolate dehydrogenase FAD-binding subunit: K2F26_23825; glycolate dehydrogenase iron-sulfur subunit: K2F26_23820.
(4) Hydrogen peroxide <=> Oxygen. Reaction R00009.
(5) From the product of step 3: Glyoxylate + L-Glutamate <=> 2-Oxoglutarate + Glycine. Glycine + 2-Oxoglutarate <=> Glyoxylate + L-Glutamate (R00372, EC 2.6.1.44). Catalysed by alanine-glyoxylate transaminase / serine-glyoxylate transaminase / serine-pyruvate transaminase: K2F26_22265.
- Alternative to step 5: Glyoxylate => Glycine. L-Alanine + Glyoxylate <=> Pyruvate + Glycine (R00369, EC 2.6.1.44). Catalysed by alanine-glyoxylate transaminase / serine-glyoxylate transaminase / serine-pyruvate transaminase: K2F26_22265.
(6) Glycine <=> L-Serine. 5,10-Methylenetetrahydrofolate + Glycine + H2O <=> Tetrahydrofolate + L-Serine (R00945, EC 2.1.2.1). Catalysed by glycine hydroxymethyltransferase: K2F26_13150.
(7) L-Serine + Glyoxylate <=> Hydroxypyruvate + Glycine (R00588, EC 2.6.1.45). Catalysed by alanine-glyoxylate transaminase / serine-glyoxylate transaminase / serine-pyruvate transaminase: K2F26_22265.
(8) Hydroxypyruvate <=> D-Glycerate. Reaction R01388 or R01392.
(9) D-Glycerate <=> 3-Phospho-D-glycerate. ATP + D-Glycerate <=> ADP + 3-Phospho-D-glycerate (R01514, EC 2.7.1.31). Catalysed by D-glycerate 3-kinase: K2F26_03580.
(10) From the product of step 7: Glycine <=> Ammonia. Glycine + Tetrahydrofolate + NAD+ <=> 5,10-Methylenetetrahydrofolate + Ammonia + CO2 + NADH + H+ (R01221, EC 1.4.1.27). Catalysed by glycine cleavage system P protein (glycine dehydrogenase): gcvP (K2F26_02045); dihydrolipoyl dehydrogenase: lpdA (K2F26_18080); glycine cleavage system T protein (aminomethyltransferase): gcvT (K2F26_02025); glycine cleavage system H protein: gcvH (K2F26_02030).

Reaction sequence 20 (genes listed for only part of it):
(1) Phosphoenolpyruvate + D-Erythrose 4-phosphate <=> 2-Dehydro-3-deoxy-D-arabino-heptonate 7-phosphate. Phosphoenolpyruvate + D-Erythrose 4-phosphate + H2O <=> 2-Dehydro-3-deoxy-D-arabino-heptonate 7-phosphate + Orthophosphate (R01826, EC 2.5.1.54). Catalysed by 3-deoxy-7-phosphoheptulonate synthase: K2F26_14835; 3-deoxy-7-phosphoheptulonate synthase: aroF (K2F26_05685).
(2) 2-Dehydro-3-deoxy-D-arabino-heptonate 7-phosphate <=> 3-Dehydroquinate. 2-Dehydro-3-deoxy-D-arabino-heptonate 7-phosphate <=> 3-Dehydroquinate + Orthophosphate (R03083, EC 4.2.3.4). Catalysed by 3-dehydroquinate synthase: aroB (K2F26_03555).
(3) 3-Dehydroquinate <=> 3-Dehydroshikimate. 3-Dehydroquinate <=> 3-Dehydroshikimate + H2O (R03084, EC 4.2.1.10). Catalysed by 3-dehydroquinate dehydratase II: aroQ (K2F26_21830).
(4) 3-Dehydroshikimate <=> Shikimate. Reaction R02413.
(5) Shikimate <=> Shikimate 3-phosphate. ATP + Shikimate <=> ADP + Shikimate 3-phosphate (R02412, EC 2.7.1.71). Catalysed by shikimate kinase: K2F26_22055.
(6) Shikimate 3-phosphate <=> 5-O-(1-Carboxyvinyl)-3-phosphoshikimate. Phosphoenolpyruvate + Shikimate 3-phosphate <=> Orthophosphate + 5-O-(1-Carboxyvinyl)-3-phosphoshikimate (R03460, EC 2.5.1.19). Catalysed by 3-phosphoshikimate 1-carboxyvinyltransferase: aroA (K2F26_00770).
(7) 5-O-(1-Carboxyvinyl)-3-phosphoshikimate <=> Chorismate. 5-O-(1-Carboxyvinyl)-3-phosphoshikimate <=> Chorismate + Orthophosphate (R01714, EC 4.2.3.5). Catalysed by chorismate synthase: aroC (K2F26_12680).

Reaction sequence 21 (genes listed for only part of it):
(1) Acetyl-CoA + Oxaloacetate <=> Citrate. Citrate + CoA <=> Acetyl-CoA + H2O + Oxaloacetate (R00351, EC 2.3.3.1). Catalysed by citrate synthase: K2F26_01860.
(2) Citrate <=> cis-Aconitate. Citrate <=> cis-Aconitate + H2O (R01325, EC 4.2.1.3). Catalysed by aconitate hydratase 2 / 2-methylisocitrate dehydratase: acnB (K2F26_00475).
(3) cis-Aconitate <=> Isocitrate. Isocitrate <=> cis-Aconitate + H2O (R01900, EC 4.2.1.3). Catalysed by aconitate hydratase 2 / 2-methylisocitrate dehydratase: acnB.
(4) Isocitrate <=> Glyoxylate. Reaction R00479.
(5) Acetyl-CoA + Glyoxylate => (S)-Malate. Reaction R00472 or R00473 then R10612.
(6) (S)-Malate <=> Oxaloacetate. (S)-Malate + NAD+ <=> Oxaloacetate + NADH + H+ (R00342, EC 1.1.1.37). Catalysed by malate dehydrogenase: mdh (K2F26_07220).

Reaction sequence 22 (genes listed for only part of it):
(1) L-Valine <=> 3-Methyl-2-oxobutanoic acid. Reaction R01214.
(2) 3-Methyl-2-oxobutanoic acid <=> 2-Dehydropantoate. 5,10-Methylenetetrahydrofolate + 3-Methyl-2-oxobutanoic acid + H2O <=> Tetrahydrofolate + 2-Dehydropantoate (R01226, EC 2.1.2.11). Catalysed by 3-methyl-2-oxobutanoate hydroxymethyltransferase: panB (K2F26_11725).
(3) 2-Dehydropantoate <=> (R)-Pantoate. (R)-Pantoate + NADP+ <=> 2-Dehydropantoate + NADPH + H+ (R02472, EC 1.1.1.169). Catalysed by 2-dehydropantoate 2-reductase: K2F26_21325.
(4) New starting compound: L-Aspartate <=> beta-Alanine. L-Aspartate <=> beta-Alanine + CO2 (R00489, EC 4.1.1.11). Catalysed by aspartate 1-decarboxylase: K2F26_02760.
(5) (R)-Pantoate + beta-Alanine <=> Pantothenate. ATP + (R)-Pantoate + beta-Alanine <=> AMP + Diphosphate + Pantothenate (R02473, EC 6.3.2.1). Catalysed by pantoate ligase / CMP/dCMP kinase: K2F26_09645.

Reaction sequence 23:
(1) Chorismate <=> Prephenate (R01715, EC 5.4.99.5). Catalysed by chorismate mutase: aroH (K2F26_09190).
(2) Prephenate <=> Phenylpyruvate. Prephenate <=> Phenylpyruvate + H2O + CO2 (R01373, EC 4.2.1.51). Catalysed by prephenate dehydratase: pheA (K2F26_08460).
(3) Phenylpyruvate <=> L-Phenylalanine. L-Phenylalanine + 2-Oxoglutarate <=> Phenylpyruvate + L-Glutamate (R00694, EC 2.6.1.1, 2.6.1.9). Catalysed by aspartate aminotransferase: K2F26_03750; histidinol-phosphate aminotransferase: K2F26_06755.

Reaction sequence 24 (genes listed for only part of it):
(1) D-Glucose 1-phosphate <=> ADP-glucose. ATP + D-Glucose 1-phosphate <=> Diphosphate + ADP-glucose (R00948, EC 2.7.7.27). Catalysed by glucose-1-phosphate adenylyltransferase: K2F26_05495.
(2) ADP-glucose <=> Amylose. ADP-glucose + Amylose <=> ADP + Amylose (R02421, EC 2.4.1.21). Catalysed by starch synthase: glgA (K2F26_01160), glgA (K2F26_14650).
(3) Amylose <=> Starch (R02110, EC 2.4.1.18). Catalysed by 1,4-alpha-glucan branching enzyme: glgB (K2F26_23545); 1,4-alpha-glucan branching enzyme: K2F26_18040.
(4) Starch <=> Maltodextrin. Reaction R11261.
(5) Maltodextrin <=> 1-alpha-D-[(1->4)-alpha-D-Glucosyl](n-1)-alpha-D-glucopyranoside. Reaction R01824.
(6) 1-alpha-D-[(1->4)-alpha-D-Glucosyl](n-1)-alpha-D-glucopyranoside <=> alpha,alpha-Trehalose. Reaction R11256.

Further reactions:
- trans,trans-Farnesyl diphosphate <=> Presqualene diphosphate. 2 trans,trans-Farnesyl diphosphate <=> Diphosphate + Presqualene diphosphate (R00702, EC 2.5.1.21). Catalysed by farnesyl-diphosphate farnesyltransferase: K2F26_09230.
- Presqualene diphosphate <=> Squalene. Presqualene diphosphate + NADPH + H+ <=> Diphosphate + Squalene + NADP+ (R02872, EC 2.5.1.21). Catalysed by farnesyl-diphosphate farnesyltransferase: K2F26_09230.
- trans-Anhydromevalonate 5-phosphate <=> Isopentenyl phosphate. trans-Anhydromevalonate 5-phosphate <=> Isopentenyl phosphate + CO2 (R12895, EC 4.1.1.126). Catalysed by flavin prenyltransferase: K2F26_22065.
- Chorismate <=> 4-Hydroxybenzoate. 4-Hydroxybenzoate + Pyruvate <=> Chorismate (R01302, EC 4.1.3.40). Catalysed by chorismate lyase: K2F26_11630.
- 4-Hydroxybenzoate + all-trans-Polyprenyl diphosphate <=> 4-Hydroxy-3-polyprenylbenzoate. all-trans-Polyprenyl diphosphate + 4-Hydroxybenzoate <=> 4-Hydroxy-3-polyprenylbenzoate + Diphosphate (R05000, EC 2.5.1.39). Catalysed by 4-hydroxybenzoate polyprenyltransferase: K2F26_09740.
- 4-Hydroxy-3-polyprenylbenzoate <=> 2-Polyprenylphenol. 2-Polyprenylphenol + CO2 <=> 4-Hydroxy-3-polyprenylbenzoate (R04985, EC 4.1.1.98). Catalysed by 4-hydroxy-3-polyprenylbenzoate decarboxylase: K2F26_24270; flavin prenyltransferase: K2F26_22065.
- D-Fructose 6-phosphate <=> D-Mannose 6-phosphate. D-Mannose 6-phosphate <=> D-Fructose 6-phosphate (R00772, EC 5.3.1.8). Catalysed by mannose-6-phosphate isomerase: K2F26_08245, K2F26_14315.
- D-Mannose 6-phosphate <=> D-Mannose 1-phosphate (R01818, EC 5.4.2.8). Catalysed by mannose-1-phosphate guanylyltransferase / phosphomannomutase: K2F26_10990.
- D-Mannose 1-phosphate <=> GDP-mannose. GTP + D-Mannose 1-phosphate <=> Diphosphate + GDP-mannose (R00885, EC 2.7.7.13). Catalysed by mannose-1-phosphate guanylyltransferase: K2F26_22005; mannose-1-phosphate guanylyltransferase: K2F26_19160; mannose-1-phosphate guanylyltransferase / phosphomannomutase: K2F26_10990.
- Isopenicillin N <=> Penicillin N (R04147, EC 5.1.1.17). Catalysed by isopenicillin-N epimerase: K2F26_09420.
- Uroporphyrinogen III <=> Precorrin 2. 2 S-Adenosyl-L-methionine + Uroporphyrinogen III <=> 2 S-Adenosyl-L-homocysteine + Precorrin 2 (R03194, EC 2.1.1.107). Catalysed by uroporphyrin-III C-methyltransferase: cobA (K2F26_23510).
- Anthraniloyl-CoA <=> 2-Methylquinolin-4-ol. Anthraniloyl-CoA + 2 Malonyl-CoA <=> 2-Methylquinolin-4-ol + 3 CO2 + 3 CoA (R12049, EC 2.3.1.-). Catalysed by acyl carrier protein: acpP (K2F26_02605), acpP (K2F26_15130).
- Indoleglycerol phosphate <=> Indole. Indoleglycerol phosphate <=> Indole + D-Glyceraldehyde 3-phosphate (R02340, EC 4.2.1.20). Catalysed by tryptophan synthase alpha chain: trpA; tryptophan synthase beta chain: trpB.
- L-Methionine <=> S-Adenosyl-L-methionine. Orthophosphate + Diphosphate + S-Adenosyl-L-methionine <=> ATP + L-Methionine + H2O (R00177, EC 2.5.1.6). Catalysed by S-adenosylmethionine synthetase: metK (K2F26_20475), metK (K2F26_22365).
- L-Arogenate <=> L-Tyrosine. L-Arogenate + NADP+ <=> L-Tyrosine + CO2 + NADPH + H+ (R00733, EC 1.3.1.78). Catalysed by arogenate dehydrogenase (NADP+): K2F26_05700.
- L-Arogenate <=> L-Phenylalanine. L-Arogenate <=> L-Phenylalanine + H2O + CO2 (R00691, EC 4.2.1.51). Catalysed by prephenate dehydratase: pheA.
- L-Histidine => Hercynine. L-Histidine + 3 S-Adenosyl-L-methionine + H+ <=> Hercynine + 3 S-Adenosyl-L-homocysteine (R01169, EC 2.1.1.44). Catalysed by L-histidine Nalpha-methyltransferase: egtD (K2F26_19615).
- trans,trans-Farnesyl diphosphate <=> di-trans,poly-cis-Undecaprenyl diphosphate. trans,trans-Farnesyl diphosphate + 8 Isopentenyl diphosphate <=> di-trans,poly-cis-Undecaprenyl diphosphate + 8 Diphosphate (R06447, EC 2.5.1.31). Catalysed by undecaprenyl diphosphate synthase: K2F26_00865.
- Acyl-carrier protein + Malonyl-CoA <=> Malonyl-[acyl-carrier protein]. Malonyl-CoA + Acyl-carrier protein <=> CoA + Malonyl-[acyl-carrier protein] (R01626, EC 2.3.1.39). Catalysed by [acyl-carrier-protein] S-malonyltransferase: fabD (K2F26_17220).
- Acetyl-CoA <=> Malonyl-CoA. ATP + Acetyl-CoA + HCO3- <=> ADP + Orthophosphate + Malonyl-CoA (R00742, EC 6.4.1.2). Catalysed by acetyl-CoA carboxylase, biotin carboxylase subunit: accC (K2F26_11550); acetyl-CoA carboxylase carboxyl transferase subunit alpha: K2F26_22855; acetyl-CoA carboxylase carboxyl transferase subunit beta: accD (K2F26_21575); acetyl-CoA carboxylase biotin carboxyl carrier protein: accB (K2F26_09820).
- Acetaldehyde <=> Acetate. Acetaldehyde + NAD+ + H2O <=> Acetate + NADH + H+ (R00710, EC 1.2.1.3). Catalysed by aldehyde dehydrogenase (NAD+): K2F26_19765, K2F26_21810.
- Acetate <=> Acetyl-CoA. ATP + Acetate + CoA <=> AMP + Diphosphate + Acetyl-CoA (R00235, EC 6.2.1.1). Catalysed by acetyl-CoA synthetase: acs (K2F26_21945).
- 3-Hydroxyhexadeca-4,6,8,10,12,14-hexaenoyl-[acp] <=> 1,3,5,7,9,11,13-Pentadecaheptaene. 3-Hydroxyhexadeca-4,6,8,10,12,14-hexaenoyl-[acp] <=> 1,3,5,7,9,11,13-Pentadecaheptaene + CO2 + Acyl-carrier protein (R11436). Catalysed by enediyne core biosynthesis thioesterase: K2F26_07000.
- Malonyl-CoA <=> Dodecanoyl-[acyl-carrier protein]. Malonyl-CoA + Acetyl-CoA <=> Dodecanoyl-[acyl-carrier protein] (R11671). Catalysed by 3-oxoacyl-[acyl-carrier protein] reductase: K2F26_05210, K2F26_20705, fabG (K2F26_22525); enoyl-[acyl-carrier protein] reductase I: fabI (K2F26_18645); [acyl-carrier-protein] S-malonyltransferase: fabD.
- L-Aspartate <=> Oxaloacetate. L-Aspartate + 2-Oxoglutarate <=> Oxaloacetate + L-Glutamate (R00355, EC 2.6.1.1). Catalysed by aspartate aminotransferase: K2F26_03750.
- Phosphoenolpyruvate + Glycerone <=> Pyruvate + Glycerone phosphate (R01012, EC 2.7.1.121). Catalysed by phosphoenolpyruvate---glycerone phosphotransferase subunit DhaK: dhaK (K2F26_03200).
- Pyruvate <=> Phosphoenolpyruvate. ATP + Pyruvate + H2O <=> AMP + Phosphoenolpyruvate + Orthophosphate (R00199, EC 2.7.9.2). Catalysed by pyruvate, water dikinase: K2F26_10155, ppsA (K2F26_13305), K2F26_22445.
- Pyruvate <=> Phosphoenolpyruvate. ATP + Pyruvate <=> ADP + Phosphoenolpyruvate (R00200, EC 2.7.1.40). Catalysed by pyruvate kinase: pyk (K2F26_08825), pyk (K2F26_14530).
- Pyruvate <=> Acetyl-CoA. Pyruvate + CoA + NAD+ <=> Acetyl-CoA + CO2 + NADH + H+ (R00209, EC 1.2.1.104). Catalysed by pyruvate dehydrogenase E1 component subunit alpha: pdhA (K2F26_09915); pyruvate dehydrogenase E1 component subunit beta: K2F26_15880; dihydrolipoyl dehydrogenase: lpdA; pyruvate dehydrogenase E2 component (dihydrolipoyllysine-residue acetyltransferase): K2F26_15570.
- Pyruvate <=> Acetyl-CoA. 2 Reduced ferredoxin + Acetyl-CoA + CO2 + 2 H+ <=> 2 Oxidized ferredoxin + Pyruvate + CoA (R01196, EC 1.2.7.1). Catalysed by pyruvate-ferredoxin/flavodoxin oxidoreductase: nifJ (K2F26_12075), nifJ (K2F26_13325).
- 4-Coumarate <=> 4-Hydroxystyrene. 4-Coumarate <=> 4-Hydroxystyrene + CO2 (R02952, EC 4.1.1.102). Catalysed by flavin prenyltransferase: K2F26_22065.
- Dopamine <=> 3,4-Dihydroxyphenylacetaldehyde. Dopamine + H2O + Oxygen <=> 3,4-Dihydroxyphenylacetaldehyde + Ammonia + Hydrogen peroxide (R04300, EC 1.4.3.21). Catalysed by primary-amine oxidase: K2F26_20220.
- L-Tyrosine <=> 3-(4-Hydroxyphenyl)pyruvate. L-Tyrosine + 2-Oxoglutarate <=> 3-(4-Hydroxyphenyl)pyruvate + L-Glutamate (R00734, EC 2.6.1.1, 2.6.1.9). Catalysed by aspartate aminotransferase: K2F26_03750; histidinol-phosphate aminotransferase: K2F26_06755.
- Geranylgeranyl diphosphate <=> Phytyl diphosphate. Geranylgeranyl diphosphate + 3 H+ + 3 NADPH <=> Phytyl diphosphate + 3 NADP+ (R02063, EC 1.3.1.83). Catalysed by geranylgeranyl diphosphate/geranylgeranyl-bacteriochlorophyllide a reductase: chlP (K2F26_14950).
- Geranylgeranyl diphosphate <=> all-trans-Nonaprenyl diphosphate. Geranylgeranyl diphosphate + 5 Isopentenyl diphosphate <=> all-trans-Nonaprenyl diphosphate + 5 Diphosphate (R09251, EC 2.5.1.85). Catalysed by all-trans-nonaprenyl-diphosphate synthase: sds (K2F26_15710).
- Dimethylallyl diphosphate <=> tRNA containing 6-isopentenyladenosine. Dimethylallyl diphosphate + tRNA adenine <=> Diphosphate + tRNA containing 6-isopentenyladenosine (R01122, EC 2.5.1.75). Catalysed by tRNA dimethylallyltransferase: miaA (K2F26_13685).
- Dimethylallyl diphosphate <=> 1-Hydroxy-2-methyl-2-butenyl 4-diphosphate. Dimethylallyl diphosphate + 2 Oxidized ferredoxin + H2O <=> 1-Hydroxy-2-methyl-2-butenyl 4-diphosphate + 2 Reduced ferredoxin + 2 H+ (R08210, EC 1.17.7.4). Catalysed by 4-hydroxy-3-methylbut-2-en-1-yl diphosphate reductase: K2F26_04055.
- L-Valine <=> 3-Methyl-2-oxobutanoic acid. L-Valine + Pyruvate <=> 3-Methyl-2-oxobutanoic acid + L-Alanine (R01215, EC 2.6.1.66). Catalysed by valine--pyruvate aminotransferase: K2F26_16325.
- 2-Oxoglutarate <=> Succinyl-CoA. 2-Oxoglutarate + CoA + NAD+ <=> Succinyl-CoA + CO2 + NADH + H+ (R08549, EC 1.2.1.105). Catalysed by dihydrolipoyl dehydrogenase: lpdA.
- L-Glutamate <=> L-Glutamyl 5-phosphate. ATP + L-Glutamate <=> ADP + L-Glutamyl 5-phosphate (R00239, EC 2.7.2.11). Catalysed by glutamate 5-kinase: proB (K2F26_09705).
- L-Glutamate <=> N-Acetyl-L-glutamate. Acetyl-CoA + L-Glutamate <=> CoA + N-Acetyl-L-glutamate (R00259, EC 2.3.1.1). Catalysed by glutamate N-acetyltransferase / amino-acid N-acetyltransferase: argJ (K2F26_19245).
- N-Acetyl-L-glutamate <=> N-Acetyl-L-glutamate 5-phosphate. ATP + N-Acetyl-L-glutamate <=> ADP + N-Acetyl-L-glutamate 5-phosphate (R02649, EC 2.7.2.8). Catalysed by acetylglutamate kinase: argB (K2F26_22050).
- Uroporphyrinogen I <=> Coproporphyrinogen I. Uroporphyrinogen I <=> Coproporphyrinogen I + 4 CO2 (R04972, EC 4.1.1.37). Catalysed by uroporphyrinogen decarboxylase: hemE.
- Protoporphyrin <=> Magnesium protoporphyrin. ATP + Protoporphyrin + Magnesium cation + H2O <=> ADP + Orthophosphate + Magnesium protoporphyrin + 2 H+ (R03877, EC 6.6.1.1). Catalysed by magnesium chelatase subunit H: bchH (K2F26_08895), K2F26_18390; magnesium chelatase subunit D: bchD (K2F26_05440); magnesium chelatase subunit I: bchI (K2F26_03830).
- Magnesium protoporphyrin <=> Magnesium protoporphyrin monomethyl ester. S-Adenosyl-L-methionine + Magnesium protoporphyrin <=> S-Adenosyl-L-homocysteine + Magnesium protoporphyrin monomethyl ester (R04237, EC 2.1.1.11). Catalysed by magnesium-protoporphyrin O-methyltransferase: bchM (K2F26_19675).
- Magnesium protoporphyrin monomethyl ester <=> 13(1)-Hydroxy-magnesium-protoporphyrin IX 13-monomethyl ester. Magnesium protoporphyrin monomethyl ester + NADPH + H+ + Oxygen <=> 13(1)-Hydroxy-magnesium-protoporphyrin IX 13-monomethyl ester + NADP+ + H2O (R06265, EC 1.14.13.81). Catalysed by magnesium-protoporphyrin IX monomethyl ester (oxidative) cyclase: acsF (K2F26_04720), acsF (K2F26_22955).
- 13(1)-Hydroxy-magnesium-protoporphyrin IX 13-monomethyl ester <=> 13(1)-Oxo-magnesium-protoporphyrin IX 13-monomethyl ester. 13(1)-Hydroxy-magnesium-protoporphyrin IX 13-monomethyl ester + NADPH + H+ + Oxygen <=> 13(1)-Oxo-magnesium-protoporphyrin IX 13-monomethyl ester + NADP+ + 2 H2O (R06266, EC 1.14.13.81). Catalysed by magnesium-protoporphyrin IX monomethyl ester (oxidative) cyclase: acsF.
- 13(1)-Oxo-magnesium-protoporphyrin IX 13-monomethyl ester <=> Divinylprotochlorophyllide. 13(1)-Oxo-magnesium-protoporphyrin IX 13-monomethyl ester + NADPH + H+ + Oxygen <=> Divinylprotochlorophyllide + NADP+ + 2 H2O (R06267, EC 1.14.13.81). Catalysed by magnesium-protoporphyrin IX monomethyl ester (oxidative) cyclase: acsF.
- Biliverdin <=> (3Z)-Phycocyanobilin. Biliverdin + 4 Reduced ferredoxin <=> (3Z)-Phycocyanobilin + 4 Oxidized ferredoxin (R05817, EC 1.3.7.5). Catalysed by phycocyanobilin:ferredoxin oxidoreductase: K2F26_07060.
- Heme <=> Heme O. Heme + H2O + trans,trans-Farnesyl diphosphate <=> Heme O + Diphosphate (R07411, EC 2.5.1.141). Catalysed by heme o synthase: K2F26_12245.
- Heme O <=> Heme A. Heme O + H2O + 2 Acceptor <=> Heme A + 2 Reduced acceptor (R07412, EC 1.17.99.9). Catalysed by heme a synthase: K2F26_12250.
- Heme <=> Biliverdin. Heme + 6 Reduced ferredoxin + 3 Oxygen + 6 H+ <=> Biliverdin + Fe2+ + CO + 6 Oxidized ferredoxin + 3 H2O (R11579, EC 1.14.15.20). Catalysed by heme oxygenase (biliverdin-producing, ferredoxin): K2F26_10510, K2F26_22940.
- Heme <=> Biliverdin-IX-delta. Heme + 3 Reduced acceptor + 3 Oxygen <=> Biliverdin-IX-delta + CO + Fe2+ + 3 Acceptor + 3 H2O (R11816, EC 1.14.99.58). Catalysed by heme oxygenase (biliverdin-IX-beta and delta-forming): K2F26_23945.

The pathway described above: Biosynthesis of secondary metabolites - Sphaerospermopsis torques-reginae
KEGG pathway stoq01110
